Pathway: Carbapenem biosynthesis - Pseudonocardia sp. EC080625-04
KEGG pathway psee00332
Organism: Pseudonocardia sp. EC080625-04 (Prokaryotes > Bacteria > Actinomycetota > Pseudonocardia)
Genes are placed on KEGG's reference pathway by orthology. The organism may not use every step.
Class: Metabolism > Biosynthesis of other secondary metabolites

Reactions
  L-Glutamate => L-Glutamyl 5-phosphate. ATP + L-Glutamate <=> ADP + L-Glutamyl 5-phosphate (R00239, EC 2.7.2.11). Catalysed by glutamate 5-kinase: FRP1_05665.
  L-Glutamyl 5-phosphate => L-Glutamate 5-semialdehyde. L-Glutamate 5-semialdehyde + Orthophosphate + NADP+ <=> L-Glutamyl 5-phosphate + NADPH + H+ (R03313, EC 1.2.1.41). Catalysed by glutamate-5-semialdehyde dehydrogenase: FRP1_21510.
